One subsystem of complete metabolite info (LewisLabUCSD/celegans_reconciliation), a genome-scale metabolic model of an organism or community that the file does not name: 8 reactions.

1. RXN909_344_c, EC 3.4.13.5
   h_i [cytosol] + Beta-Alanine [nucleus] => Vaccenic acid [mitochondrion] + D-Alanine [cytosol]

2. RXN909_348_c, EC 3.4.13.18
   2 h_i [cytosol] + L-Alanine [nucleus] => 3 D-Alanine [cytosol]

3. RXN909_351_c, EC 3.4.13.18
   2 h_i [cytosol] + lps_BAC [extracellular space] => lpglyc [cytosol] + L-Glutamine [extracellular space] + Tetradecanoate (n-C14:0) [nucleus]

4. RXN909_349_c, EC 3.4.13.18
   2 h_i [cytosol] + Glycolate C2H3O3 [cytosol] => 3 L-Glutamyl-tRNA(Glu) [mitochondrion]

5. RXN909_350_c, EC 3.4.13.18
   2 h_i + 3-mercaptolactate-cysteine disulfide => 2 Mercaptopyruvate + D-Alanine  (cytosol)

6. RXN909_352_c, EC 3.4.13.18
   2 h_i [cytosol] + L-Glutamine [cytosol] => pepX [cytosol] + L-Glutamyl-tRNA(Glu) [mitochondrion] + L-Glutamine [extracellular space]

7. Xaa-methyl-His dipeptidase, EC 3.4.13.5
   h_i [cytosol] + D-Lactate [mitochondrion] => L-Glutamine [extracellular space] + D-Alanine [cytosol]

8. RXN909_343_c, EC 3.4.13.5
   h_i [cytosol] + L-Alanine [mitochondrion] => lpglyc [cytosol] + D-Alanine [cytosol]

Subsystem: Transport,extracellular